A KEGG organism pathway
Organism: Synechococcus sp. SynAce01 (Prokaryotes > Bacteria > Cyanobacteriota > Synechococcus)
Projected from a reference pathway through KEGG orthologs, so not all of it need apply to this organism.

## Interactions and regulation (reference wiring, genes placed by orthology)
  Key: -> activation, -| inhibition, => induced expression, =| repressed expression, --- binding, -+- dissociation, ..> indirect effect, -/- lost interaction, ... state change.
  BM449_10060 [lpxA] -> KDO2-lipid A

## Genes
  BM449_13475: N-acetylmuramoyl-L-alanine amidase [K01448; EC 3.5.1.28]
  BM449_10060: acyl-[acyl-carrier-protein]--UDP-N-acetylglucosamine O-acyltransferase [K00677; EC 2.3.1.129]

Name of this pathway: Cationic antimicrobial peptide (CAMP) resistance - Synechococcus sp. SynAce01
KEGG pathway syny01503
Class: Human Diseases > Drug resistance: antimicrobial
